Cardiolipin Biosynthesis CL(a-13:0/a-13:0/i-17:0/a-13:0)[rac] (SMP0356355)

Organism: Homo sapiens
Category: Metabolite Pathway / Metabolic

Summary
Cardiolipin (CL) is an important component of the inner mitochondrial membrane where it constitutes about 20% of the total lipid composition. It is essential for the optimal function of numerous enzymes that are involved in mitochondrial energy metabolism (Wikipedia). Cardiolipin biosynthesis occurs mainly in the mitochondria, but there also exists an alternative synthesis route for CDP-diacylglycerol that takes place in the endoplasmic reticulum. This second route may supplement this pathway. All membrane-localized enzymes are coloured dark green in the image. First, dihydroxyacetone phosphate (or glycerone phosphate) from glycolysis is used by the cytosolic enzyme glycerol-3-phosphate dehydrogenase [NAD(+)] to synthesize sn-glycerol 3-phosphate. Second, the mitochondrial outer membrane enzyme glycerol-3-phosphate acyltransferase esterifies an acyl-group to the sn-1 position of sn-glycerol 3-phosphate to form 1-acyl-sn-glycerol 3-phosphate (lysophosphatidic acid or LPA). Third, the enzyme 1-acyl-sn-glycerol-3-phosphate acyltransferase converts LPA into phosphatidic acid (PA or 1,2-diacyl-sn-glycerol 3-phosphate) by esterifying an acyl-group to the sn-2 position of the glycerol backbone. PA is then transferred to the inner mitochondrial membrane to continue cardiolipin synthesis. Fourth, magnesium-dependent phosphatidate cytidylyltransferase catalyzes the conversion of PA into CDP-diacylglycerol. Fifth, CDP-diacylglycerol--glycerol-3-phosphate 3-phosphatidyltransferase synthesizes phosphatidylglycerophosphate (PGP). Sixth, phosphatidylglycerophosphatase and protein-tyrosine phosphatase dephosphorylates PGP to form phosphatidylglycerol (PG). Last, cardiolipin synthase catalyzes the synthesis of cardiolipin by transferring a phosphatidyl group from a second CDP-diacylglycerol to PG. It requires a divalent metal cation cofactor.

Reactions among these elements
1. Dihydroxyacetone phosphate + NADH => Glycerol 3-phosphate + NAD; catalyst: Glycerol-3-phosphate dehydrogenase [NAD(+)], cytoplasmic (GPD1)
2. Anteisotridecanoyl-CoA + Glycerol 3-phosphate => Coenzyme A + LysoPA(a-13:0/0:0); catalyst: Glycerol-3-phosphate acyltransferase (GPAM)
3. LysoPA(a-13:0/0:0) + Anteisotridecanoyl-CoA => PA(a-13:0/a-13:0) + Coenzyme A; catalyst: 1-Acyl-sn-glycerol-3-phosphate acyltransferase epsilon (AGPAT5)
4. Cytidine triphosphate + PA(a-13:0/a-13:0) => Pyrophosphate + CDP-DG(a-13:0/a-13:0); catalyst: Phosphatidate cytidylyltransferase 2 (CDS2)
5. CDP-DG(a-13:0/a-13:0) + Glycerol 3-phosphate => PGP(a-13:0/a-13:0) + Cytidine monophosphate; catalyst: CDP-diacylglycerol--glycerol-3-phosphate 3-phosphatidyltransferase, mitochondrial (PGS1)

Proteins
Glycerol-3-phosphate dehydrogenase [NAD(+)], cytoplasmic (GPD1, P21695); 1-Acyl-sn-glycerol-3-phosphate acyltransferase epsilon (AGPAT5, Q9NUQ2); Phosphatidate cytidylyltransferase 2 (CDS2, O95674); CDP-diacylglycerol--glycerol-3-phosphate 3-phosphatidyltransferase, mitochondrial (PGS1, Q32NB8); Phosphatidylglycerophosphatase and protein-tyrosine phosphatase 1 (PTPMT1, Q8WUK0); Cardiolipin synthase (CRLS1, Q9UJA2); Glycerol-3-phosphate acyltransferase

Genes in the diagram
GPAM

Metabolites
Anteisotridecanoyl-CoA; CDP-DG(a-13:0/a-13:0); CDP-DG(i-17:0/a-13:0); Coenzyme A; Cytidine monophosphate; Cytidine triphosphate; Dihydroxyacetone phosphate; Glycerol 3-phosphate; Hydrogen Ion; LysoPA(a-13:0/0:0); NAD; NADH; PA(a-13:0/a-13:0); PG(16:0/16:0); PGP(a-13:0/a-13:0); Phosphate; Pyrophosphate; Water

References
PMID 16678169, PMID 21173190, PMID 22409430, PMID 18238778, PMID 16460752, PMID 24549054, PMID 7772607, PMID 14702039, PMID 17974005